Pathway: Metabolic pathways - Chenggangzhangella methanolivorans (part 4 of 5)
KEGG pathway cmet01100
Organism: Chenggangzhangella methanolivorans (Prokaryotes > Bacteria > Alphaproteobacteria > Chenggangzhangella)
Projected from a reference pathway through KEGG orthologs, so not all of it need apply to this organism.
Only part of this genome's gene assignments is listed here.

Further reactions:
* D-Glucose 1-phosphate <=> D-Glucose 6-phosphate (R08639, EC 5.4.2.2). Catalysed by phosphoglucomutase: pgm; phosphomannomutase / phosphoglucomutase: K6K41_24105.
* Ubiquinone + NADH + H+ => Ubiquinol + NAD+. Ubiquinone + NADH + H+ + 4 H+ <=> Ubiquinol + NAD+ + 4 H+ (R11945, EC 7.1.1.2). Catalysed by NADH-quinone oxidoreductase subunit A: K6K41_24690; NADH-quinone oxidoreductase subunit B: K6K41_24695; NADH-quinone oxidoreductase subunit C: K6K41_24700; NADH-quinone oxidoreductase subunit E: nuoE (K6K41_24725); NADH-quinone oxidoreductase subunit F: nuoF (K6K41_24730); NADH-quinone oxidoreductase subunit G: nuoG (K6K41_24740); NADH-quinone oxidoreductase subunit H: nuoH (K6K41_24745); NADH-quinone oxidoreductase subunit I: nuoI (K6K41_24755); NADH-quinone oxidoreductase subunit J: K6K41_24760; NADH-quinone oxidoreductase subunit K: nuoK (K6K41_24765); NADH-quinone oxidoreductase subunit L: nuoL (K6K41_24770); NADH-quinone oxidoreductase subunit N: nuoN (K6K41_24780).
* D-Ribose 5-phosphate <=> 5-Phospho-alpha-D-ribose 1-diphosphate. ATP + D-Ribose 5-phosphate <=> AMP + 5-Phospho-alpha-D-ribose 1-diphosphate (R01049, EC 2.7.6.1). Catalysed by ribose-phosphate pyrophosphokinase: K6K41_07515.
* Thiosulfate <=> Sulfate. Thiosulfate + 5 H2O + 8 Ferricytochrome c <=> 2 Sulfate + 8 Ferrocytochrome c + 10 H+ (R10151). Catalysed by L-cysteine S-thiosulfotransferase: soxA (K6K41_00490), soxA (K6K41_12385); L-cysteine S-thiosulfotransferase: soxX (K6K41_00505), soxX (K6K41_12380); sulfane dehydrogenase subunit SoxC: soxC (K6K41_10025), soxC (K6K41_12405); sulfur-oxidizing protein SoxZ: soxZ (K6K41_00495), soxZ (K6K41_12395); S-disulfanyl-L-cysteine oxidoreductase SoxD: K6K41_10020, K6K41_12410.
* 2-Oxoadipate <=> Glutaryl-CoA. 2-Oxoadipate + CoA + NAD+ <=> Glutaryl-CoA + CO2 + NADH + H+ (R01933, EC 1.2.1.-). Catalysed by dihydrolipoyl dehydrogenase: lpdA.
* 3-Dehydroshikimate <=> 3,4-Dihydroxybenzoate. 3-Dehydroshikimate <=> 3,4-Dihydroxybenzoate + H2O (R01627, EC 4.2.1.118). Catalysed by 3-dehydroshikimate dehydratase: K6K41_17360.
* 3,4-Dihydroxybenzoate <=> (3,4-Dihydroxybenzoyl)adenylate. ATP + 3,4-Dihydroxybenzoate <=> Diphosphate + (3,4-Dihydroxybenzoyl)adenylate (R12576, EC 6.2.1.62). Catalysed by 3,4-dihydroxybenzoate---[aryl-carrier protein] ligase: K6K41_17350.
* (3,4-Dihydroxybenzoyl)adenylate <=> 3,4-Dihydroxybenzoyl-[aryl-carrier protein]. (3,4-Dihydroxybenzoyl)adenylate + Aryl-carrier protein <=> AMP + 3,4-Dihydroxybenzoyl-[aryl-carrier protein] (R12577, EC 6.2.1.62). Catalysed by 3,4-dihydroxybenzoate---[aryl-carrier protein] ligase: K6K41_17350.
* Malonyl-[acyl-carrier protein] + Hexadecanoyl-[acp] <=> 3-Oxostearoyl-[acp]. Hexadecanoyl-[acp] + Malonyl-[acyl-carrier protein] <=> 3-Oxostearoyl-[acp] + Acyl-carrier protein + CO2 (R07762, EC 2.3.1.41). Catalysed by 3-oxoacyl-[acyl-carrier-protein] synthase I: fabB.
* 3-Oxostearoyl-[acp] <=> (3R)-3-Hydroxyoctadecanoyl-[acyl-carrier protein]. 3-Oxostearoyl-[acp] + NADPH + H+ <=> (3R)-3-Hydroxyoctadecanoyl-[acyl-carrier protein] + NADP+ (R07763, EC 1.1.1.100). Catalysed by 3-oxoacyl-[acyl-carrier protein] reductase: K6K41_00285, K6K41_02905, K6K41_05650, fabG, K6K41_17185, K6K41_22585.
* CoA <=> Acyl-carrier protein. CoA + Apo-[acyl-carrier protein] <=> Adenosine 3',5'-bisphosphate + Acyl-carrier protein (R01625, EC 2.7.8.7). Catalysed by holo-[acyl-carrier protein] synthase: acpS (K6K41_26805).
* Pantetheine 4'-phosphate <=> Dephospho-CoA. Dephospho-CoA + H2O <=> Pantetheine 4'-phosphate + AMP (R03036, EC 3.6.1.9). Catalysed by nucleoside triphosphate diphosphatase: mazG (K6K41_26655).
* Acetyl-CoA <=> Malonyl-CoA. Malonyl-CoA <=> Acetyl-CoA + CO2 (R00233, EC 4.1.1.9). Catalysed by malonyl-CoA decarboxylase: K6K41_09720.
* Acetoacetyl-CoA <=> Acetoacetate. ATP + Acetoacetate + CoA <=> AMP + Diphosphate + Acetoacetyl-CoA (R01357, EC 6.2.1.16). Catalysed by acetoacetyl-CoA synthetase: K6K41_14725.
* 3-Oxopropanoate <=> beta-Alanine. L-Alanine + 3-Oxopropanoate <=> Pyruvate + beta-Alanine (R00907, EC 2.6.1.18). Catalysed by beta-alanine--pyruvate transaminase: K6K41_08435.
* 2,5-Dichloro-4-oxohex-2-enedioate <=> 2,5-Dichloro-carboxymethylenebut-2-en-4-olide. 2,5-Dichloro-carboxymethylenebut-2-en-4-olide + H2O <=> 2,5-Dichloro-4-oxohex-2-enedioate (R06835, EC 3.1.1.45). Catalysed by carboxymethylenebutenolidase: K6K41_20655.
* L-Glutamate <=> L-Glutamine. L-Glutamine + H2O <=> L-Glutamate + Ammonia (R00256, EC 3.5.1.2, 3.5.1.38). Catalysed by glutaminase: K6K41_03855; glutamin-(asparagin-)ase: K6K41_27075.
* 2-Oxoglutarate <=> L-Glutamate. 2 L-Glutamate + NADP+ <=> L-Glutamine + 2-Oxoglutarate + NADPH + H+ (R00114, EC 1.4.1.13). Catalysed by glutamate synthase (NADPH) large chain: gltB; glutamate synthase (NADPH) small chain: K6K41_06575.
* L-Glutamate <=> (S)-1-Pyrroline-5-carboxylate. (S)-1-Pyrroline-5-carboxylate + NAD+ + 2 H2O <=> L-Glutamate + NADH + H+ (R00707, EC 1.2.1.88). Catalysed by RHH-type transcriptional regulator, proline utilization regulon repressor / proline dehydrogenase / delta 1-pyrroline-5-carboxylate dehydrogenase: putA.
* 2-Oxoglutarate <=> L-Glutamate. L-Glutamate + NAD+ + H2O <=> 2-Oxoglutarate + Ammonia + NADH + H+ (R00243, EC 1.4.1.2). Catalysed by glutamate dehydrogenase: K6K41_13590.
* Glyoxylate <=> Glycolate. Glycolate + NADP+ <=> Glyoxylate + NADPH + H+ (R00465, EC 1.1.1.79). Catalysed by glyoxylate/hydroxypyruvate reductase: K6K41_10710.
* (4R)-4-Hydroxy-2-oxoglutarate <=> L-erythro-4-Hydroxyglutamate. L-erythro-4-Hydroxyglutamate + 2-Oxoglutarate <=> (4R)-4-Hydroxy-2-oxoglutarate + L-Glutamate (R05052, EC 2.6.1.1). Catalysed by aspartate aminotransferase: K6K41_21935.
* L-erythro-4-Hydroxyglutamate <=> L-1-Pyrroline-3-hydroxy-5-carboxylate. L-1-Pyrroline-3-hydroxy-5-carboxylate + NAD+ + 2 H2O <=> L-erythro-4-Hydroxyglutamate + NADH + H+ (R04444, EC 1.2.1.88). Catalysed by RHH-type transcriptional regulator, proline utilization regulon repressor / proline dehydrogenase / delta 1-pyrroline-5-carboxylate dehydrogenase: putA.
* L-erythro-4-Hydroxyglutamate <=> L-1-Pyrroline-3-hydroxy-5-carboxylate. L-1-Pyrroline-3-hydroxy-5-carboxylate + NADP+ + 2 H2O <=> L-erythro-4-Hydroxyglutamate + NADPH + H+ (R04445, EC 1.2.1.88). Catalysed by RHH-type transcriptional regulator, proline utilization regulon repressor / proline dehydrogenase / delta 1-pyrroline-5-carboxylate dehydrogenase: putA.
* L-erythro-4-Hydroxyglutamate <=> L-4-Hydroxyglutamate semialdehyde. L-erythro-4-Hydroxyglutamate + NADH + H+ <=> L-4-Hydroxyglutamate semialdehyde + NAD+ + H2O (R05051, EC 1.2.1.88). Catalysed by RHH-type transcriptional regulator, proline utilization regulon repressor / proline dehydrogenase / delta 1-pyrroline-5-carboxylate dehydrogenase: putA.
* (4R)-4-Hydroxy-2-oxoglutarate <=> L-erythro-4-Hydroxyglutamate. D-Aspartate + (4R)-4-Hydroxy-2-oxoglutarate <=> Oxaloacetate + L-erythro-4-Hydroxyglutamate (R05053, EC 2.6.1.21). Catalysed by D-alanine transaminase: K6K41_00540.
* Glyoxylate <=> Glycolate. Glycolate + Acceptor <=> Glyoxylate + Reduced acceptor (R00476, EC 1.1.99.14). Catalysed by glycolate dehydrogenase FAD-binding subunit: K6K41_13385; glycolate dehydrogenase iron-sulfur subunit: glcF.
* Glycine <=> L-Threonine. L-Threonine <=> Glycine + Acetaldehyde (R00751, EC 4.1.2.48). Catalysed by threonine aldolase: K6K41_06565.
* alpha-D-Ribose 1-methylphosphonate 5-triphosphate <=> alpha-D-Ribose 1-methylphosphonate 5-phosphate. alpha-D-Ribose 1-methylphosphonate 5-triphosphate + H2O <=> alpha-D-Ribose 1-methylphosphonate 5-phosphate + Diphosphate (R10186, EC 3.6.1.63). Catalysed by alpha-D-ribose 1-methylphosphonate 5-triphosphate diphosphatase: K6K41_06520.
* alpha-D-Ribose 1,2-cyclic phosphate 5-phosphate <=> D-Ribose 1,5-bisphosphate. alpha-D-Ribose 1,2-cyclic phosphate 5-phosphate + H2O <=> D-Ribose 1,5-bisphosphate (R10205, EC 3.1.4.55). Catalysed by phosphoribosyl 1,2-cyclic phosphate phosphodiesterase: K6K41_26670.
* Pyruvate <=> (R)-Lactate. (R)-Lactate + 2 Ferricytochrome c <=> Pyruvate + 2 Ferrocytochrome c + 2 H+ (R00197, EC 1.1.2.4). Catalysed by D-lactate dehydrogenase (cytochrome): K6K41_03260.
* Pyruvate <=> Acetyl-CoA. Pyruvate + CoA + NAD+ <=> Acetyl-CoA + CO2 + NADH + H+ (R00209, EC 1.2.1.104). Catalysed by pyruvate dehydrogenase E1 component subunit alpha: pdhA (K6K41_26775); pyruvate dehydrogenase E1 component subunit beta: K6K41_26770; pyruvate dehydrogenase E1 component: aceE (K6K41_18950); dihydrolipoyl dehydrogenase: lpdA; pyruvate dehydrogenase E2 component (dihydrolipoyllysine-residue acetyltransferase): K6K41_18955, K6K41_26755.
* Pyruvate <=> L-Cysteine. L-Cysteine + H2O <=> Hydrogen sulfide + Pyruvate + Ammonia (R00782, EC 4.4.1.13). Catalysed by cysteine-S-conjugate beta-lyase: metC.
* L-Cystine <=> Thiocysteine. L-Cystine + H2O <=> Pyruvate + Ammonia + Thiocysteine (R02408, EC 4.4.1.13). Catalysed by cysteine-S-conjugate beta-lyase: metC.
* L-Cysteate <=> 3-Sulfopyruvate. L-Cysteate + 2-Oxoglutarate <=> 3-Sulfopyruvate + L-Glutamate (R02433, EC 2.6.1.1). Catalysed by aspartate aminotransferase: K6K41_21935.
* Pyruvate <=> D-Alanine. D-Alanine + 2-Oxoglutarate <=> Pyruvate + D-Glutamate (R01148, EC 2.6.1.21). Catalysed by D-alanine transaminase: K6K41_00540.
* D-Alanine <=> D-Alanyl-D-alanine. ATP + 2 D-Alanine <=> ADP + Orthophosphate + D-Alanyl-D-alanine (R01150, EC 6.3.2.4). Catalysed by D-alanine-D-alanine ligase: K6K41_04205.
* Pyruvate <=> D-Alanine. D-Amino acid + Pyruvate <=> 2-Oxo acid + D-Alanine (R01344, EC 2.6.1.21). Catalysed by D-alanine transaminase: K6K41_00540.
* Pyruvate <=> Mercaptopyruvate. Mercaptopyruvate + Thioredoxin <=> Hydrogen sulfide + Pyruvate + Thioredoxin disulfide (R03105, EC 2.8.1.2). Catalysed by thiosulfate/3-mercaptopyruvate sulfurtransferase: K6K41_24825, sseA (K6K41_25655).
* Pyruvate <=> Acetate. Pyruvate + Ubiquinone + H2O <=> Acetate + Ubiquinol + CO2 (R03145, EC 1.2.5.1). Catalysed by pyruvate dehydrogenase (quinone): poxB (K6K41_10120).
* 3-Sulfinylpyruvate <=> 3-Sulfino-L-alanine. 3-Sulfino-L-alanine + 2-Oxoglutarate <=> 3-Sulfinylpyruvate + L-Glutamate (R02619, EC 2.6.1.1). Catalysed by aspartate aminotransferase: K6K41_21935.
* L-Cysteine + [Enzyme]-cysteine <=> [Enzyme]-S-sulfanylcysteine. [Enzyme]-cysteine + L-Cysteine <=> [Enzyme]-S-sulfanylcysteine + L-Alanine (R07460, EC 2.8.1.7). Catalysed by cysteine desulfurase: K6K41_02265, K6K41_26570.
* Mercaptopyruvate <=> L-Cysteine. L-Cysteine + 2-Oxoglutarate <=> Mercaptopyruvate + Glutamate (R00896, EC 2.6.1.1). Catalysed by aspartate aminotransferase: K6K41_21935.
* Phosphoenolpyruvate <=> Pyruvate. Nucleoside triphosphate + Pyruvate <=> NDP + Phosphoenolpyruvate (R02320, EC 2.7.1.40). Catalysed by pyruvate kinase: pyk.
* Glycine + Glyoxylate <=> D-erythro-3-Hydroxyaspartate. D-erythro-3-Hydroxyaspartate <=> Glycine + Glyoxylate (R09718, EC 4.1.3.41). Catalysed by 3-hydroxy-D-aspartate aldolase: K6K41_18880.
* Glyoxylate <=> Glycolate. Glycolate + NAD+ <=> Glyoxylate + NADH + H+ (R00717, EC 1.1.1.29). Catalysed by glycerate dehydrogenase: K6K41_15045.
* 2-Oxoglutarate <=> Succinyl-CoA. 2-Oxoglutarate + CoA + NAD+ <=> Succinyl-CoA + CO2 + NADH + H+ (R08549, EC 1.2.1.105). Catalysed by 2-oxoglutarate dehydrogenase E1 component: K6K41_14880; dihydrolipoyl dehydrogenase: lpdA.
* D-Glutamate <=> D-Glutamine. D-Glutamine + H2O <=> D-Glutamate + Ammonia (R01579, EC 3.5.1.2, 3.5.1.38). Catalysed by glutaminase: K6K41_03855; glutamin-(asparagin-)ase: K6K41_27075.
* (3S)-Citramalyl-CoA <=> Itaconyl-CoA. (3S)-Citramalyl-CoA <=> Itaconyl-CoA + H2O (R02491, EC 4.2.1.56). Catalysed by itaconyl-CoA hydratase: ripB (K6K41_24180).
* (3S)-Citramalyl-CoA <=> (S)-2-Methylmalate. Succinyl-CoA + (S)-2-Methylmalate <=> Succinate + (3S)-Citramalyl-CoA (R03154, EC 2.8.3.22). Catalysed by itaconate CoA-transferase: K6K41_24160.
* Long-chain acyl-[acyl-carrier protein] <=> 5'-Methylthioadenosine. Acyl-[acyl-carrier protein] + S-Adenosyl-L-methionine <=> Acyl-carrier protein + 5'-Methylthioadenosine + N-Acyl-L-homoserine lactone (R08940, EC 2.3.1.184). Catalysed by acyl homoserine lactone synthase: K6K41_23200.
* 5'-Methylthioadenosine <=> 5'-S-Methyl-5'-thioinosine. 5'-Methylthioadenosine + H2O <=> 5'-S-Methyl-5'-thioinosine + Ammonia (R09660, EC 3.5.4.31). Catalysed by 5-methylthioadenosine/S-adenosylhomocysteine deaminase: K6K41_13980.
* Succinate semialdehyde <=> 2,4-Dihydroxyhept-2-enedioate. Succinate semialdehyde + Pyruvate <=> 2,4-Dihydroxyhept-2-enedioate (R01647, EC 4.1.2.52). Catalysed by 4-hydroxy-2-oxoheptanedioate aldolase: K6K41_09605, K6K41_20930.
* 2-Hydroxy-6-oxoocta-2,4,7-trienoate <=> 3-Vinylcatechol. 3-Vinylcatechol + Oxygen <=> 2-Hydroxy-6-oxoocta-2,4,7-trienoate (R05404, EC 1.13.11.2). Catalysed by catechol 2,3-dioxygenase: K6K41_14970.
* 2-Methylpropanoyl-CoA <=> 2-Methylprop-2-enoyl-CoA. 2-Methylpropanoyl-CoA + Acceptor <=> 2-Methylprop-2-enoyl-CoA + Reduced acceptor (R02661, EC 1.3.8.7). Catalysed by acyl-CoA dehydrogenase: K6K41_24165.
* 2-Methylprop-2-enoyl-CoA <=> (S)-3-Hydroxyisobutyryl-CoA. 2-Methylprop-2-enoyl-CoA + H2O <=> (S)-3-Hydroxyisobutyryl-CoA (R04224, EC 4.2.1.17). Catalysed by enoyl-CoA hydratase: K6K41_14160.
* (S)-Methylmalonate semialdehyde <=> Propanoyl-CoA. (S)-Methylmalonate semialdehyde + CoA + NAD+ <=> Propanoyl-CoA + CO2 + NADH + H+ (R00935, EC 1.2.1.27). Catalysed by malonate-semialdehyde dehydrogenase (acetylating) / methylmalonate-semialdehyde dehydrogenase: K6K41_17065.
* (S)-Methylmalonate semialdehyde <=> L-3-Aminoisobutanoate. L-Alanine + (S)-Methylmalonate semialdehyde <=> Pyruvate + L-3-Aminoisobutanoate (R04187, EC 2.6.1.18). Catalysed by beta-alanine--pyruvate transaminase: K6K41_08435.
* D-Phenylalanine <=> Phenylpyruvate. D-Phenylalanine + 2-Oxoglutarate <=> Phenylpyruvate + D-Glutamate (R01582, EC 2.6.1.21). Catalysed by D-alanine transaminase: K6K41_00540.
* 2-Phenylacetamide <=> Phenylacetic acid. 2-Phenylacetamide + H2O <=> Phenylacetic acid + Ammonia (R02540, EC 3.5.1.4). Catalysed by amidase: K6K41_00180, K6K41_02465.
* Phenylacetic acid <=> Phenylacetaldehyde. Phenylacetaldehyde + NAD+ + H2O <=> Phenylacetic acid + NADH + H+ (R02536, EC 1.2.1.39). Catalysed by phenylacetaldehyde dehydrogenase: K6K41_13330.
* 3-Fumarylpyruvate <=> Fumarate + Pyruvate. 3-Fumarylpyruvate + H2O <=> Fumarate + Pyruvate (R01085, EC 3.7.1.20). Catalysed by fumarylpyruvate hydrolase: K6K41_05515.
* L-Phenylalanine <=> 2-Phenylacetamide. L-Phenylalanine + Oxygen <=> 2-Phenylacetamide + CO2 (R00698, EC 1.11.1.21). Catalysed by catalase-peroxidase: katG (K6K41_18675).
* 4-Hydroxyphenylacetaldehyde <=> 4-Hydroxyphenylacetate. 4-Hydroxyphenylacetaldehyde + NAD+ + H2O <=> 4-Hydroxyphenylacetate + NADH + H+ (R02695, EC 1.2.1.39). Catalysed by phenylacetaldehyde dehydrogenase: K6K41_13330.
* Mandelonitrile <=> Prunasin. Prunasin + H2O <=> Mandelonitrile + D-Glucose (R02558, EC 3.2.1.21). Catalysed by beta-glucosidase: K6K41_21920.
* Prunasin <=> Amygdalin. Prunasin + D-Glucose <=> Amygdalin + H2O (R02985, EC 3.2.1.21). Catalysed by beta-glucosidase: K6K41_21920.
* Quercetin <=> Isoquercitrin. Isoquercitrin + H2O <=> Quercetin + beta-D-Glucose (R13065, EC 3.2.1.21). Catalysed by beta-glucosidase: K6K41_21920.
* 4-Coumaryl alcohol <=> p-Hydroxyphenyl lignin (R04007, EC 1.11.1.21). Catalysed by catalase-peroxidase: katG.
* Coniferyl alcohol <=> Guaiacyl lignin (R02596, EC 1.11.1.21). Catalysed by catalase-peroxidase: katG.
* Sinapyl alcohol <=> Syringyl lignin (R03919, EC 1.11.1.21). Catalysed by catalase-peroxidase: katG.
* Itaconate <=> Itaconyl-CoA. ATP + Itaconate + CoA <=> ADP + Orthophosphate + Itaconyl-CoA (R02404, EC 6.2.1.5). Catalysed by succinyl-CoA synthetase alpha subunit: sucD; succinyl-CoA synthetase beta subunit: K6K41_25330.
* Itaconate <=> Itaconyl-CoA. Succinyl-CoA + Itaconate <=> Succinate + Itaconyl-CoA (R02407, EC 2.8.3.-). Catalysed by itaconate CoA-transferase: K6K41_24160.
* GTP <=> GMP. GTP + H2O <=> GMP + Diphosphate (R00426, EC 3.6.1.9). Catalysed by nucleoside triphosphate diphosphatase: mazG.
* Guanosine 3'-diphosphate 5'-triphosphate <=> Guanosine 3',5'-bis(diphosphate). Guanosine 3'-diphosphate 5'-triphosphate + H2O <=> Guanosine 3',5'-bis(diphosphate) + Orthophosphate (R03409, EC 3.6.1.11, 3.6.1.40). Catalysed by exopolyphosphatase / guanosine-5'-triphosphate,3'-diphosphate pyrophosphatase: K6K41_23665.
* GDP <=> GTP. GTP + Pyruvate <=> GDP + Phosphoenolpyruvate (R00430, EC 2.7.1.40). Catalysed by pyruvate kinase: pyk.
* GTP <=> 3',5'-Cyclic GMP. GTP <=> 3',5'-Cyclic GMP + Diphosphate (R00434, EC 4.6.1.1). Catalysed by adenylate cyclase: K6K41_09690, K6K41_11750.
* Guanine <=> GMP. GMP + Diphosphate <=> Guanine + 5-Phospho-alpha-D-ribose 1-diphosphate (R01229, EC 2.4.2.8). Catalysed by hypoxanthine phosphoribosyltransferase: hpt (K6K41_11920).
* Xanthine <=> Xanthosine 5'-phosphate. Xanthosine 5'-phosphate + Diphosphate <=> Xanthine + 5-Phospho-alpha-D-ribose 1-diphosphate (R02142, EC 2.4.2.8). Catalysed by hypoxanthine phosphoribosyltransferase: hpt.
* Xanthosine 5'-phosphate <=> Xanthosine. Xanthosine 5'-phosphate + H2O <=> Xanthosine + Orthophosphate (R02719, EC 3.1.3.5). Catalysed by 5'/3'-nucleotidase: surE.
* Deoxyguanosine <=> dGMP. dGMP + H2O <=> Deoxyguanosine + Orthophosphate (R01968, EC 3.1.3.5, 3.1.3.89). Catalysed by 5'/3'-nucleotidase: surE; 5'-nucleotidase: K6K41_04655, K6K41_22795.
* Dihydrofolate <=> Folate. Dihydrofolate + NAD+ <=> Folate + NADH + H+ (R02235, EC 1.5.1.3). Catalysed by dihydrofolate reductase: K6K41_03200.
* Folate <=> Tetrahydrofolate. Tetrahydrofolate + 2 NAD+ <=> Folate + 2 NADH + 2 H+ (R00937, EC 1.5.1.3). Catalysed by dihydrofolate reductase: K6K41_03200.
* Tetrahydrofolate <=> 10-Formyltetrahydrofolate. 10-Formyltetrahydrofolate + H2O <=> Formate + Tetrahydrofolate (R00944, EC 3.5.1.10). Catalysed by formyltetrahydrofolate deformylase: purU (K6K41_20105).
* Tetrahydrofolate <=> 10-Formyltetrahydrofolate. L-Methionyl-tRNA + 10-Formyltetrahydrofolate <=> Tetrahydrofolate + N-Formylmethionyl-tRNA (R03940, EC 2.1.2.9). Catalysed by methionyl-tRNA formyltransferase: K6K41_07030, fmt (K6K41_15255).
* Tetrahydrofolate <=> 5,10-Methenyltetrahydrofolate. 5'-Phosphoribosylglycinamide + 5,10-Methenyltetrahydrofolate + H2O <=> 5'-Phosphoribosyl-N-formylglycinamide + Tetrahydrofolate (R04326, EC 2.1.2.2). Catalysed by phosphoribosylglycinamide formyltransferase 1: purN.
* Folate <=> Tetrahydrofolate. Tetrahydrofolate + 2 NADP+ <=> Folate + 2 NADPH + 2 H+ (R00940, EC 1.5.1.3). Catalysed by dihydrofolate reductase: K6K41_03200.
* Dihydrofolate <=> Folate. Dihydrofolate + NADP+ <=> Folate + NADPH + H+ (R02236, EC 1.5.1.3). Catalysed by dihydrofolate reductase: K6K41_03200.
* Thiosulfate <=> Sulfite. Thiosulfate + Cyanide ion <=> Sulfite + Thiocyanate (R01931, EC 2.8.1.1). Catalysed by thiosulfate/3-mercaptopyruvate sulfurtransferase: K6K41_24825, sseA.
* Sulfite <=> Sulfate. Sulfite + H2O + 2 Ferricytochrome c <=> Sulfate + 2 Ferrocytochrome c + 2 H+ (R00528, EC 1.8.2.1). Catalysed by sulfite dehydrogenase (cytochrome) subunit B: K6K41_10430; sulfite dehydrogenase (cytochrome) subunit A: K6K41_10425.
* Adenosine <=> Adenine. Adenosine + Orthophosphate <=> Adenine + alpha-D-Ribose 1-phosphate (R01561, EC 2.4.2.1). Catalysed by purine-nucleoside/S-methyl-5'-thioadenosine phosphorylase / adenosine deaminase: pgeF.
* ATP <=> AMP. ATP + H2O <=> AMP + Diphosphate (R00087, EC 3.6.1.9). Catalysed by nucleoside triphosphate diphosphatase: mazG.
* ATP <=> 3',5'-Cyclic AMP. ATP <=> 3',5'-Cyclic AMP + Diphosphate (R00089, EC 4.6.1.1). Catalysed by adenylate cyclase: K6K41_09690, K6K41_11750.
* dATP <=> dADP. dATP + Pyruvate <=> dADP + Phosphoenolpyruvate (R01138, EC 2.7.1.40). Catalysed by pyruvate kinase: pyk.
* dADP <=> dAMP. ATP + dAMP <=> ADP + dADP (R01547, EC 2.7.4.3). Catalysed by adenylate kinase: K6K41_01220.
* dAMP <=> Deoxyadenosine. dAMP + H2O <=> Deoxyadenosine + Orthophosphate (R02088, EC 3.1.3.5, 3.1.3.89). Catalysed by 5'/3'-nucleotidase: surE; 5'-nucleotidase: K6K41_04655, K6K41_22795.
* Sulfite <=> Sulfate. Sulfite + Oxygen + H2O <=> Sulfate + Hydrogen peroxide (R00533, EC 1.8.3.1). Catalysed by sulfite oxidase: K6K41_10410.
* Dimethyl sulfone <=> Methanesulfonic acid. Dimethyl sulfone + 2 Reduced FMN + 2 Oxygen <=> Methanesulfonic acid + Formaldehyde + 2 FMN + 2 H2O (R10203, EC 1.14.14.35). Catalysed by dimethylsulfone monooxygenase: sfnG (K6K41_09425).
* Methanesulfonic acid <=> Sulfite. Methanesulfonic acid + Reduced FMN + Oxygen <=> FMN + Sulfite + H2O + Formaldehyde (R10206, EC 1.14.14.34, 1.14.14.5). Catalysed by alkanesulfonate monooxygenase: ssuD (K6K41_01765), K6K41_18210.
* Cob(I)yrinate a,c diamide <=> Adenosyl cobyrinate a,c diamide. Cob(I)yrinate a,c diamide + ATP <=> Adenosyl cobyrinate a,c diamide + Triphosphate (R05220, EC 2.5.1.17). Catalysed by cob(I)alamin adenosyltransferase: K6K41_15595; cob(I)alamin adenosyltransferase: cobO.
* Phytyl diphosphate <=> Geranylgeranyl diphosphate. Geranylgeranyl diphosphate + 3 H+ + 3 NADPH <=> Phytyl diphosphate + 3 NADP+ (R02063, EC 1.3.1.83). Catalysed by geranylgeranyl diphosphate/geranylgeranyl-bacteriochlorophyllide a reductase: K6K41_01510.
* Hypoxanthine <=> Adenine. Adenine + H2O <=> Hypoxanthine + Ammonia (R01244, EC 3.5.4.2). Catalysed by adenine deaminase: ade (K6K41_27410).
* IMP <=> Hypoxanthine. IMP + Diphosphate <=> Hypoxanthine + 5-Phospho-alpha-D-ribose 1-diphosphate (R01132, EC 2.4.2.8). Catalysed by hypoxanthine phosphoribosyltransferase: hpt.
* all-trans-Neurosporene <=> Chloroxanthin. all-trans-Neurosporene + H2O <=> Chloroxanthin (R07532, EC 4.2.1.131). Catalysed by carotenoid 1,2-hydratase: K6K41_01650.
* Chloroxanthin <=> 3,4-Dihydrospheroidene. Chloroxanthin + S-Adenosyl-L-methionine <=> 3,4-Dihydrospheroidene + S-Adenosyl-L-homocysteine (R07533, EC 2.1.1.210). Catalysed by demethylspheroidene O-methyltransferase: K6K41_01665.
* Demethylspheroidene <=> Spheroidene. Demethylspheroidene + S-Adenosyl-L-methionine <=> Spheroidene + S-Adenosyl-L-homocysteine (R07535, EC 2.1.1.210). Catalysed by demethylspheroidene O-methyltransferase: K6K41_01665.
* Spheroidene <=> Hydroxyspheroidene. Spheroidene + H2O <=> Hydroxyspheroidene (R07536, EC 4.2.1.131). Catalysed by carotenoid 1,2-hydratase: K6K41_01650.
* Spheroidenone <=> Hydroxyspheroidenone. Spheroidenone + H2O <=> Hydroxyspheroidenone (R07539, EC 4.2.1.131). Catalysed by carotenoid 1,2-hydratase: K6K41_01650.
* Dimethylallyl diphosphate <=> tRNA containing 6-isopentenyladenosine. Dimethylallyl diphosphate + tRNA adenine <=> Diphosphate + tRNA containing 6-isopentenyladenosine (R01122, EC 2.5.1.75). Catalysed by tRNA dimethylallyltransferase: miaA (K6K41_04160).
* D-Fructose <=> D-Fructose 6-phosphate. ATP + D-Fructose <=> ADP + D-Fructose 6-phosphate (R00760, EC 2.7.1.4). Catalysed by fructokinase: K6K41_11155.
* D-Mannose <=> D-Mannose 6-phosphate. Protein N(pi)-phospho-L-histidine + D-Mannose <=> Protein histidine + D-Mannose 6-phosphate (R02630, EC 2.7.1.191). Catalysed by mannose PTS system EIIA component: K6K41_06665.
* beta-D-Glucose <=> beta-D-Glucose 6-phosphate. ATP + beta-D-Glucose <=> ADP + beta-D-Glucose 6-phosphate (R01600, EC 2.7.1.2). Catalysed by glucokinase: glk.
* CTP <=> CMP. CTP + H2O <=> CMP + Diphosphate (R00515, EC 3.6.1.9). Catalysed by nucleoside triphosphate diphosphatase: mazG.
* CMP <=> Cytidine. CMP + H2O <=> Cytidine + Orthophosphate (R00511, EC 3.1.3.5). Catalysed by 5'/3'-nucleotidase: surE.
* Cytidine <=> Uridine. Cytidine + H2O <=> Uridine + Ammonia (R01878, EC 3.5.4.5). Catalysed by cytidine deaminase: K6K41_13695.
* Uracil <=> Cytosine. Cytosine + H2O <=> Uracil + Ammonia (R00974, EC 3.5.4.1). Catalysed by cytosine/creatinine deaminase: K6K41_00105, K6K41_17955.
* CDP <=> CMP. ATP + CMP <=> ADP + CDP (R00512, EC 2.7.4.25). Catalysed by CMP/dCMP kinase: cmk (K6K41_06785).
* dCTP <=> dUTP. dCTP + H2O <=> dUTP + Ammonia (R02325, EC 3.5.4.13). Catalysed by dCTP deaminase: K6K41_05580.
* dUDP <=> dUMP. ATP + dUMP <=> ADP + dUDP (R02098, EC 2.7.4.9). Catalysed by dTMP kinase: tmk.
* D-Lysine <=> 6-Amino-2-oxohexanoate. D-Lysine + 2-Oxo acid <=> 6-Amino-2-oxohexanoate + D-Amino acid (R02851, EC 2.6.1.21). Catalysed by D-alanine transaminase: K6K41_00540.
* L-Serine <=> Dehydroalanine. L-Serine <=> Dehydroalanine + H2O (R00590, EC 4.3.1.17). Catalysed by L-serine dehydratase: K6K41_18065.
* L-Serine <=> 5,10-Methylenetetrahydromethanopterin. L-Serine + 5,6,7,8-Tetrahydromethanopterin <=> 5,10-Methylenetetrahydromethanopterin + Glycine + H2O (R09099, EC 2.1.2.1). Catalysed by glycine hydroxymethyltransferase: K6K41_00990.
* D-Glycerate <=> 2-Hydroxy-3-oxopropanoate. D-Glycerate + NAD+ <=> 2-Hydroxy-3-oxopropanoate + NADH + H+ (R01745, EC 1.1.1.60). Catalysed by 2-hydroxy-3-oxopropionate reductase: K6K41_09610, K6K41_21925.
* D-Glycerate <=> 2-Hydroxy-3-oxopropanoate. D-Glycerate + NADP+ <=> 2-Hydroxy-3-oxopropanoate + NADPH + H+ (R01747, EC 1.1.1.60). Catalysed by 2-hydroxy-3-oxopropionate reductase: K6K41_09610, K6K41_21925.
* N-Acetyl-D-glucosamine <=> N-Acetyl-alpha-D-glucosamine 1-phosphate. N-Acetyl-D-glucosamine + ATP <=> N-Acetyl-alpha-D-glucosamine 1-phosphate + ADP (R08968, EC 2.7.1.162, 2.7.1.-). Catalysed by N-acetylmuramate 1-kinase: tsaE.
* Chitobiose <=> N-Acetyl-D-glucosamine. Chitobiose + H2O <=> 2 N-Acetyl-D-glucosamine (R00022, EC 3.2.1.52). Catalysed by beta-N-acetylhexosaminidase: nagZ (K6K41_25795).
* Uroporphyrinogen I <=> Coproporphyrinogen I. Uroporphyrinogen I <=> Coproporphyrinogen I + 4 CO2 (R04972, EC 4.1.1.37). Catalysed by uroporphyrinogen decarboxylase: hemE.
* Protoporphyrin <=> Magnesium protoporphyrin. ATP + Protoporphyrin + Magnesium cation + H2O <=> ADP + Orthophosphate + Magnesium protoporphyrin + 2 H+ (R03877, EC 6.6.1.1). Catalysed by magnesium chelatase subunit H: K6K41_01550; magnesium chelatase subunit I: bchI (K6K41_01615).
* Magnesium protoporphyrin <=> Magnesium protoporphyrin monomethyl ester. S-Adenosyl-L-methionine + Magnesium protoporphyrin <=> S-Adenosyl-L-homocysteine + Magnesium protoporphyrin monomethyl ester (R04237, EC 2.1.1.11). Catalysed by magnesium-protoporphyrin O-methyltransferase: bchM (K6K41_01560).
* Links NADPH + Magnesium protoporphyrin monomethyl ester and NADP+ + Divinylprotochlorophyllide. Magnesium protoporphyrin monomethyl ester + 3 NADPH + 3 H+ + 3 Oxygen <=> Divinylprotochlorophyllide + 3 NADP+ + 5 H2O (R10068, EC 1.14.13.81). Catalysed by magnesium-protoporphyrin IX monomethyl ester (oxidative) cyclase: acsF (K6K41_01590).
* Chlorophyllide <=> Chlorophyll a. Chlorophyllide + Phytyl diphosphate <=> Chlorophyll a + Diphosphate (R06284, EC 2.5.1.62). Catalysed by chlorophyll/bacteriochlorophyll a synthase: chlG (K6K41_01520).
* Protochlorophyllide <=> Chlorophyllide. Chlorophyllide + Oxidized ferredoxin + 2 ADP + 2 Orthophosphate <=> Protochlorophyllide + Reduced ferredoxin + 2 ATP + 2 H2O (R06282, EC 1.3.7.7). Catalysed by light-independent protochlorophyllide reductase subunit L: bchL (K6K41_01555); light-independent protochlorophyllide reductase subunit N: K6K41_01540; light-independent protochlorophyllide reductase subunit B: bchB (K6K41_01545).
* Heme <=> Heme O. Heme + H2O + trans,trans-Farnesyl diphosphate <=> Heme O + Diphosphate (R07411, EC 2.5.1.141). Catalysed by heme o synthase: K6K41_17585.
* Heme O <=> Heme A. Heme O + H2O + 2 Acceptor <=> Heme A + 2 Reduced acceptor (R07412, EC 1.17.99.9). Catalysed by heme a synthase: K6K41_25060.
* alpha-D-Ribose 1-phosphate <=> D-Ribose 5-phosphate (R01057, EC 5.4.2.2, 5.4.2.7). Catalysed by phosphoglucomutase: pgm; phosphopentomutase: K6K41_13705; phosphomannomutase / phosphoglucomutase: K6K41_24105.
* UMP <=> UTP. UTP + H2O <=> UMP + Diphosphate (R00662, EC 3.6.1.9). Catalysed by nucleoside triphosphate diphosphatase: mazG.
* UMP <=> Uridine. UMP + H2O <=> Uridine + Orthophosphate (R00963, EC 3.1.3.5). Catalysed by 5'/3'-nucleotidase: surE.
* UMP <=> Uracil. UMP + Diphosphate <=> Uracil + 5-Phospho-alpha-D-ribose 1-diphosphate (R00966, EC 2.4.2.9). Catalysed by uracil phosphoribosyltransferase: upp (K6K41_13710).
* Thiamin diphosphate <=> Thiamin triphosphate. Thiamin diphosphate + ADP <=> Thiamin triphosphate + AMP (R11319, EC 2.7.4.3). Catalysed by adenylate kinase: K6K41_01220.
* Inositol 1-phosphate <=> myo-Inositol. Inositol 1-phosphate + H2O <=> myo-Inositol + Orthophosphate (R01185, EC 3.1.3.25). Catalysed by myo-inositol-1(or 4)-monophosphatase: K6K41_08000, K6K41_09005.
* Menaquinone <=> Menaquinol. Menaquinone + H+ + NADH <=> Menaquinol + NAD+ (R02964, EC 1.6.5.2). Catalysed by NAD(P)H dehydrogenase (quinone): K6K41_26160; NAD(P)H dehydrogenase (quinone): wrbA (K6K41_23250).
* Links Ubiquinol and Ubiquinone. 2 Ubiquinol + Oxygen + 4 H+ <=> 2 Ubiquinone + 2 H2O + 4 H+ (R11325, EC 7.1.1.7). Catalysed by cytochrome bd ubiquinol oxidase subunit I: K6K41_12445; cytochrome bd ubiquinol oxidase subunit II: cydB (K6K41_12440), cydB (K6K41_18525).
* Links Ubiquinol and Ubiquinone. 2 Ubiquinol + Oxygen + 8 H+ <=> 2 Ubiquinone + 2 H2O + 8 H+ (R11335, EC 7.1.1.3). Catalysed by cytochrome o ubiquinol oxidase subunit II: cyoA (K6K41_15125); cytochrome o ubiquinol oxidase subunit I: cyoB (K6K41_15120).
* meso-2,6-Diaminoheptanedioate <=> UDP-N-acetylmuramoyl-L-alanyl-gamma-D-glutamyl-meso-2,6-diaminopimelate. ATP + UDP-N-acetylmuramoyl-L-alanyl-D-glutamate + meso-2,6-Diaminoheptanedioate <=> ADP + Orthophosphate + UDP-N-acetylmuramoyl-L-alanyl-gamma-D-glutamyl-meso-2,6-diaminopimelate (R02788, EC 6.3.2.13). Catalysed by UDP-N-acetylmuramoyl-L-alanyl-D-glutamate--2,6-diaminopimelate ligase: K6K41_04255.
* UDP-glucose <=> D-Glucose 1-phosphate. UDP-glucose + H2O <=> UMP + D-Glucose 1-phosphate (R00287, EC 3.6.1.9). Catalysed by nucleoside triphosphate diphosphatase: mazG.
* Sucrose <=> D-Glucose + D-Fructose. Sucrose + H2O <=> D-Fructose + D-Glucose (R00801, EC 3.2.1.20). Catalysed by alpha-glucosidase: K6K41_06025.
* UDP-glucose <=> alpha,alpha'-Trehalose 6-phosphate. UDP-glucose + alpha-D-Glucose 6-phosphate <=> UDP + alpha,alpha'-Trehalose 6-phosphate (R02737, EC 2.4.1.15). Catalysed by trehalose 6-phosphate synthase: otsA (K6K41_04130).
* Cellobiose <=> D-Glucose. Cellobiose + H2O <=> 2 D-Glucose (R00306, EC 3.2.1.21). Catalysed by beta-glucosidase: K6K41_21920.
* Cellulose <=> Cellodextrin. Cellulose + H2O <=> Cellulose + Cellodextrin (R11307, EC 3.2.1.4). Catalysed by endoglucanase: K6K41_08710.
* Cellodextrin <=> Cellobiose. Cellodextrin + (n-2) H2O <=> (n-2) D-Glucose + Cellobiose (R02887, EC 3.2.1.21). Catalysed by beta-glucosidase: K6K41_21920.
* Cellodextrin <=> Cellobiose (R11308, EC 3.2.1.4). Catalysed by endoglucanase: K6K41_08710.
* beta-D-Glucoside <=> D-Glucose. beta-D-Glucoside + H2O <=> D-Glucose + ROH (R03527, EC 3.2.1.21). Catalysed by beta-glucosidase: K6K41_21920.
* D-Glucarate <=> 5-Dehydro-4-deoxy-D-glucarate. D-Glucarate <=> 5-Dehydro-4-deoxy-D-glucarate + H2O (R02752, EC 4.2.1.40). Catalysed by glucarate dehydratase: gudD (K6K41_09600).
* D-Glucarate <=> 2-Dehydro-3-deoxy-D-glucarate. D-Glucarate <=> 2-Dehydro-3-deoxy-D-glucarate + H2O (R08056, EC 4.2.1.40). Catalysed by glucarate dehydratase: gudD.
* (Indol-3-yl)acetamide <=> Indole-3-acetate. (Indol-3-yl)acetamide + H2O <=> Indole-3-acetate + Ammonia (R03096, EC 3.5.1.4). Catalysed by amidase: K6K41_00180, K6K41_02465.
* 3,4-Dihydroxyphenylacetaldehyde <=> 3,4-Dihydroxyphenylacetate. 3,4-Dihydroxyphenylacetaldehyde + NAD+ + H2O <=> 3,4-Dihydroxyphenylacetate + NADH + H+ (R03300, EC 1.2.1.39). Catalysed by phenylacetaldehyde dehydrogenase: K6K41_13330.
* 3-Hydroxyanthranilate <=> Cinnavalininate. 2 3-Hydroxyanthranilate + 4 Oxygen <=> Cinnavalininate + 2 Superoxide + 2 Hydrogen peroxide + 2 H+ (R02670, EC 1.11.1.21, 1.11.1.6). Catalysed by catalase: K6K41_05930, K6K41_11125, K6K41_12190, K6K41_21265; catalase-peroxidase: katG.
* Nicotinate D-ribonucleotide <=> Nicotinate. Nicotinate D-ribonucleotide + Diphosphate + ADP + Orthophosphate <=> Nicotinate + 5-Phospho-alpha-D-ribose 1-diphosphate + ATP + H2O + H+ (R01724, EC 6.3.4.21). Catalysed by nicotinate phosphoribosyltransferase: K6K41_14705.
* Nicotinate D-ribonucleotide <=> Deamino-NAD+. Deamino-NAD+ + H2O <=> AMP + Nicotinate D-ribonucleotide (R03004, EC 3.6.1.22, 3.6.1.9). Catalysed by NAD+ diphosphatase: nudC (K6K41_11635); nucleoside triphosphate diphosphatase: mazG.
* Nicotinate D-ribonucleotide <=> Nicotinate D-ribonucleoside. Nicotinate D-ribonucleotide + H2O <=> Nicotinate D-ribonucleoside + Orthophosphate (R03346, EC 3.1.3.5). Catalysed by 5'/3'-nucleotidase: surE.
* NAD+ <=> NADP+. ATP + NAD+ <=> ADP + NADP+ (R00104, EC 2.7.1.23). Catalysed by NAD+ kinase: K6K41_03350.
* NAD+ <=> Nicotinamide. NAD+ + Histone N6-acetyl-L-lysine + H2O <=> Nicotinamide + Histone-L-lysine + O-Acetyl-ADP-ribose + H+ (R10633, EC 2.3.1.286). Catalysed by NAD-dependent protein deacetylase/lipoamidase: K6K41_03090.
* NAD+ <=> Nicotinamide. NAD+ + Protein N6-acetyl-L-lysine + H2O <=> Nicotinamide + Protein lysine + O-Acetyl-ADP-ribose + H+ (R10634, EC 2.3.1.286). Catalysed by NAD-dependent protein deacetylase/lipoamidase: K6K41_03090.
* NAD+ <=> NADP+. NADPH + NAD+ + H+ <=> NADP+ + NADH + H+ (R13176, EC 7.1.1.1). Catalysed by proton-translocating NAD(P)+ transhydrogenase subunit beta: K6K41_18970.
* dGDP <=> dGTP. dGTP + Pyruvate <=> dGDP + Phosphoenolpyruvate (R01858, EC 2.7.1.40). Catalysed by pyruvate kinase: pyk.
* dGDP <=> dGMP. ATP + dGMP <=> ADP + dGDP (R02090, EC 2.7.4.8). Catalysed by guanylate kinase: gmk.
* dCDP <=> dCMP. ATP + dCMP <=> ADP + dCDP (R01665, EC 2.7.4.25). Catalysed by CMP/dCMP kinase: cmk.
* L-Alanine <=> D-Alanine (R00401, EC 5.1.1.1). Catalysed by alanine racemase: alr (K6K41_23890).
* 2,3-Dihydroxytoluene <=> 2-Hydroxy-6-keto-2,4-heptadienoate. 2,3-Dihydroxytoluene + Oxygen <=> 2-Hydroxy-6-keto-2,4-heptadienoate (R04089, EC 1.13.11.2). Catalysed by catechol 2,3-dioxygenase: K6K41_14970.
* Formylmethanofuran <=> Formate. Formylmethanofuran + H2O <=> Formate + Methanofuran (R08060, EC 1.2.7.12). Catalysed by formylmethanofuran dehydrogenase subunit A: K6K41_25505; formylmethanofuran dehydrogenase subunit B: K6K41_25500; formylmethanofuran dehydrogenase subunit C: K6K41_25515.
* Formate <=> CO2. Formate + NAD+ <=> H+ + CO2 + NADH (R00519, EC 1.17.1.9). Catalysed by formate dehydrogenase iron-sulfur subunit: fdxH (K6K41_26035); formate dehydrogenase subunit delta: K6K41_27450; formate dehydrogenase subunit gamma: K6K41_26040, K6K41_27470.
